Metabolic pathways - Acidovorax sp. KKS102 (part 6 of 9)
KEGG pathway ack01100
Organism: Acidovorax sp. KKS102 (Prokaryotes > Bacteria > Betaproteobacteria > Acidovorax)
The steps and any description are KEGG's general ones. This genome's genes are matched to them by orthology.

Further reactions
* CDP-4-dehydro-6-deoxy-D-glucose <=> CDP-4-dehydro-3,6-dideoxy-D-glucose. CDP-4-dehydro-3,6-dideoxy-D-glucose + NAD+ + H2O <=> CDP-4-dehydro-6-deoxy-D-glucose + NADH + H+ (R03391, EC 1.17.1.1). Catalysed by CDP-4-dehydro-6-deoxyglucose reductase, E3: C380_18515.
* CDP-4-dehydro-6-deoxy-D-glucose <=> CDP-4-dehydro-3,6-dideoxy-D-glucose. CDP-4-dehydro-3,6-dideoxy-D-glucose + NADP+ + H2O <=> CDP-4-dehydro-6-deoxy-D-glucose + NADPH + H+ (R03392, EC 1.17.1.1). Catalysed by CDP-4-dehydro-6-deoxyglucose reductase, E3: C380_18515.
* L-Histidine <=> Hercynine. L-Histidine + 3 S-Adenosyl-L-methionine + H+ <=> Hercynine + 3 S-Adenosyl-L-homocysteine (R01169, EC 2.1.1.44). Catalysed by L-histidine Nalpha-methyltransferase: C380_10025.
* Decaprenol phosphate + UDP-N-acetyl-D-glucosamine <=> GlcNAc-pyrophosphoryldecaprenol. UDP-N-acetyl-D-glucosamine + Decaprenol phosphate <=> UMP + GlcNAc-pyrophosphoryldecaprenol (R12075, EC 2.7.8.35). Catalysed by UDP-GlcNAc:undecaprenyl-phosphate/decaprenyl-phosphate GlcNAc-1-phosphate transferase: C380_03235.
* 1D-myo-Inositol 3-phosphate <=> myo-Inositol. 1D-myo-Inositol 3-phosphate + H2O <=> myo-Inositol + Orthophosphate (R01187, EC 3.1.3.25). Catalysed by myo-inositol-1(or 4)-monophosphatase: C380_17630.
* N4-Acetylaminobutanal <=> 4-Acetamidobutanoate. N4-Acetylaminobutanal + NAD+ + H2O <=> 4-Acetamidobutanoate + NADH + H+ (R05050, EC 1.2.1.3). Catalysed by aldehyde dehydrogenase (NAD+): C380_09465.
* (S)-Malate <=> Pyruvate + CO2. (S)-Malate + NADP+ <=> Pyruvate + CO2 + NADPH + H+ (R00216, EC 1.1.1.40). Catalysed by malate dehydrogenase (oxaloacetate-decarboxylating)(NADP+): C380_05340, C380_23650.
* Sulfate <=> Adenylyl sulfate. ATP + Sulfate <=> Diphosphate + Adenylyl sulfate (R00529, EC 2.7.7.4). Catalysed by sulfate adenylyltransferase subunit 1: C380_10170; sulfate adenylyltransferase subunit 2: C380_10175.
* 3'-Phosphoadenylyl sulfate <=> Sulfite. Thioredoxin + 3'-Phosphoadenylyl sulfate <=> Thioredoxin disulfide + Sulfite + Adenosine 3',5'-bisphosphate (R02021, EC 1.8.4.8). Catalysed by phosphoadenosine phosphosulfate reductase: C380_10180.
* Sulfite <=> Hydrogen sulfide. Hydrogen sulfide + 3 NADP+ + 3 H2O <=> Sulfite + 3 NADPH + 3 H+ (R00858, EC 1.8.1.2). Catalysed by sulfite reductase (NADPH) hemoprotein beta-component: C380_10190.
* Dihydrolipoylprotein <=> Lipoylprotein. Dihydrolipoylprotein + NAD+ <=> Lipoylprotein + NADH + H+ (R03815, EC 1.8.1.4). Catalysed by dihydrolipoyl dehydrogenase: C380_10915, C380_11245, C380_11420.
* 2-Oxo-2,3-dihydrofuran-5-acetate <=> 3-Oxoadipate. 2-Oxo-2,3-dihydrofuran-5-acetate + H2O <=> 3-Oxoadipate (R02991, EC 3.1.1.24). Catalysed by 3-oxoadipate enol-lactonase: hydrolase (C380_21410).
* 1-Acyl-sn-glycerol 3-phosphate <=> Phosphatidate. Phosphatidate + CoA <=> 1-Acyl-sn-glycerol 3-phosphate + Acyl-CoA (R02241, EC 2.3.1.51). Catalysed by 1-acyl-sn-glycerol-3-phosphate acyltransferase: C380_03030, C380_19610.
* 1,2-Diacyl-sn-glycerol <=> Triacylglycerol. Triacylglycerol + CoA <=> 1,2-Diacyl-sn-glycerol + Acyl-CoA (R02251, EC 2.3.1.20). Catalysed by wax synthase / diacylglycerol O-acyltransferase: C380_02490.
* (S)-1-Pyrroline-5-carboxylate <=> L-Proline. L-Proline + NAD+ <=> (S)-1-Pyrroline-5-carboxylate + NADH + H+ (R01248, EC 1.5.1.2). Catalysed by pyrroline-5-carboxylate reductase: C380_21960.
* UDP-N-acetyl-D-galactosamine <=> UDP-N-acetyl-D-galactosaminuronic acid. UDP-N-acetyl-D-galactosamine + 2 NAD+ + H2O <=> UDP-N-acetyl-D-galactosaminuronic acid + 2 NADH + 2 H+ (R06894, EC 1.1.1.-). Catalysed by UDP-N-acetyl-D-glucosamine/UDP-N-acetyl-D-galactosamine dehydrogenase: C380_07390.
* Succinate semialdehyde <=> Succinate. Succinate semialdehyde + NAD+ + H2O <=> Succinate + NADH + H+ (R00713, EC 1.2.1.16). Catalysed by succinate-semialdehyde dehydrogenase / glutarate-semialdehyde dehydrogenase: C380_08110, C380_10975.
* Succinate semialdehyde <=> Succinate. Succinate semialdehyde + NADP+ + H2O <=> Succinate + NADPH + H+ (R00714, EC 1.2.1.16, 1.2.1.79). Catalysed by succinate-semialdehyde dehydrogenase / glutarate-semialdehyde dehydrogenase: C380_08110, C380_10975.
* Prephenate <=> L-Arogenate. Oxaloacetate + L-Arogenate <=> L-Aspartate + Prephenate (R01731, EC 2.6.1.57). Catalysed by aromatic-amino-acid transaminase: C380_11300.
* Benzaldehyde <=> Benzoate. Benzaldehyde + NAD+ + H2O <=> Benzoate + NADH + H+ (R01419, EC 1.2.1.28). Catalysed by benzaldehyde dehydrogenase (NAD): C380_17395, C380_23545.
* L-Arogenate <=> L-Phenylalanine. L-Arogenate <=> L-Phenylalanine + H2O + CO2 (R00691, EC 4.2.1.51, 4.2.1.91). Catalysed by cyclohexadienyl dehydratase: C380_16615; chorismate mutase / prephenate dehydratase: C380_13600.
* Betaine aldehyde <=> Betaine. Betaine aldehyde + NAD+ + H2O <=> Betaine + NADH + 2 H+ (R02565, EC 1.2.1.8). Catalysed by betaine-aldehyde dehydrogenase: C380_21195.
* Betaine aldehyde <=> Betaine. Betaine aldehyde + NADP+ + H2O <=> Betaine + NADPH + 2 H+ (R02566, EC 1.2.1.8). Catalysed by betaine-aldehyde dehydrogenase: C380_21195.
* Nitrate <=> Nitrite. Nitrate + Hydroquinone <=> Nitrite + Quinone + H2O (R09497, EC 1.7.5.1). Catalysed by nitrate reductase / nitrite oxidoreductase, alpha subunit: C380_02340; nitrate reductase / nitrite oxidoreductase, beta subunit: narH; nitrate reductase gamma subunit: C380_02355.
* D-Arginine <=> 5-Guanidino-2-oxopentanoate. D-Arginine + Acceptor + H2O <=> 5-Guanidino-2-oxopentanoate + Ammonia + Reduced acceptor (R11018, EC 1.4.99.6). Catalysed by D-arginine dehydrogenase: C380_11235.
* Hexadecanoic acid <=> Palmitoyl-CoA. ATP + Hexadecanoic acid + CoA <=> AMP + Palmitoyl-CoA + Diphosphate (R01280, EC 6.2.1.3). Catalysed by long-chain-fatty-acid---CoA ligase: C380_00030, C380_00325, C380_02255, C380_02710, C380_03385, C380_12105, C380_21045, C380_22580.
* Ubiquinone + NADH + H+ => Ubiquinol + NAD+. Ubiquinone + NADH + H+ + 4 H+ <=> Ubiquinol + NAD+ + 4 H+ (R11945, EC 7.1.1.2). Catalysed by NADH-quinone oxidoreductase subunit A: C380_07635; NADH-quinone oxidoreductase subunit B: C380_07640, C380_21565; NADH-quinone oxidoreductase subunit C: C380_07645; NADH-quinone oxidoreductase subunit D: C380_07650; NADH-quinone oxidoreductase subunit E: C380_07655; NADH-quinone oxidoreductase subunit F: C380_07660; NADH-quinone oxidoreductase subunit G: C380_07665; NADH-quinone oxidoreductase subunit H: C380_07670; NADH-quinone oxidoreductase subunit I: C380_07675; NADH-quinone oxidoreductase subunit J: C380_07680; NADH-quinone oxidoreductase subunit K: C380_07685; NADH-quinone oxidoreductase subunit L: C380_07690; NADH-quinone oxidoreductase subunit M: C380_07695; NADH-quinone oxidoreductase subunit N: C380_07700.
* D-Ribose 5-phosphate <=> 5-Phospho-alpha-D-ribose 1-diphosphate. ATP + D-Ribose 5-phosphate <=> AMP + 5-Phospho-alpha-D-ribose 1-diphosphate (R01049, EC 2.7.6.1). Catalysed by ribose-phosphate pyrophosphokinase: C380_04875, C380_06030, C380_11605.
* 2-Oxoadipate <=> Glutaryl-CoA. 2-Oxoadipate + CoA + NAD+ <=> Glutaryl-CoA + CO2 + NADH + H+ (R01933, EC 1.2.1.-). Catalysed by dihydrolipoyl dehydrogenase: C380_10915, C380_11245, C380_11420; 2-oxoglutarate dehydrogenase E2 component (dihydrolipoamide succinyltransferase): C380_10910.
* Malonyl-[acyl-carrier protein] + Hexadecanoyl-[acp] <=> 3-Oxostearoyl-[acp]. Hexadecanoyl-[acp] + Malonyl-[acyl-carrier protein] <=> 3-Oxostearoyl-[acp] + Acyl-carrier protein + CO2 (R07762, EC 2.3.1.179, 2.3.1.41). Catalysed by 3-oxoacyl-[acyl-carrier-protein] synthase I: C380_03000; 3-oxoacyl-[acyl-carrier-protein] synthase II: C380_07210, C380_20265.
* 3-Oxostearoyl-[acp] <=> (3R)-3-Hydroxyoctadecanoyl-[acyl-carrier protein]. 3-Oxostearoyl-[acp] + NADPH + H+ <=> (3R)-3-Hydroxyoctadecanoyl-[acyl-carrier protein] + NADP+ (R07763, EC 1.1.1.100). Catalysed by 3-oxoacyl-[acyl-carrier protein] reductase: C380_06550, C380_07200, fabG, C380_22905.
* (3R)-3-Hydroxyoctadecanoyl-[acyl-carrier protein] <=> (2E)-Octadecenoyl-[acp]. (3R)-3-Hydroxyoctadecanoyl-[acyl-carrier protein] <=> (2E)-Octadecenoyl-[acp] + H2O (R07764, EC 2.3.1.-, 4.2.1.-). Catalysed by 3-hydroxyacyl-[acyl-carrier-protein] dehydratase: fabZ.
* (2E)-Octadecenoyl-[acp] <=> Octadecanoyl-[acyl-carrier protein]. (2E)-Octadecenoyl-[acp] + NADH + H+ <=> Octadecanoyl-[acyl-carrier protein] + NAD+ (R07765, EC 1.3.1.9). Catalysed by enoyl-[acyl-carrier protein] reductase I: C380_14885; enoyl-[acyl-carrier protein] reductase II: C380_16705.
* Retinol <=> Retinal. Retinol + NAD+ <=> Retinal + NADH + H+ (R02124, EC 1.1.1.1). Catalysed by S-(hydroxymethyl)glutathione dehydrogenase / alcohol dehydrogenase: C380_16975.
* CoA <=> Acyl-carrier protein. CoA + Apo-[acyl-carrier protein] <=> Adenosine 3',5'-bisphosphate + Acyl-carrier protein (R01625, EC 2.7.8.7). Catalysed by holo-[acyl-carrier protein] synthase: C380_07275.
* Acetyl-CoA <=> Malonyl-CoA. Malonyl-CoA <=> Acetyl-CoA + CO2 (R00233, EC 4.1.1.9). Catalysed by malonyl-CoA decarboxylase: C380_15610.
* Acetoacetyl-CoA <=> Acetoacetate. Succinyl-CoA + Acetoacetate <=> Succinate + Acetoacetyl-CoA (R00410, EC 2.8.3.5). Catalysed by 3-oxoacid CoA-transferase subunit A: C380_13015; 3-oxoacid CoA-transferase subunit B: C380_13010.
* Acetoacetyl-CoA <=> Acetoacetate. ATP + Acetoacetate + CoA <=> AMP + Diphosphate + Acetoacetyl-CoA (R01357, EC 6.2.1.16). Catalysed by acetoacetyl-CoA synthetase: C380_00770.
* Acetoacetyl-CoA <=> (S)-3-Hydroxybutanoyl-CoA. (S)-3-Hydroxybutanoyl-CoA + NADP+ <=> Acetoacetyl-CoA + NADPH + H+ (R01976, EC 1.1.1.157). Catalysed by 3-hydroxybutyryl-CoA dehydrogenase: C380_02825, C380_10120, C380_20505.
* (S)-3-Hydroxybutanoyl-CoA <=> (R)-3-Hydroxybutanoyl-CoA (R03276, EC 5.1.2.3). Catalysed by 3-hydroxyacyl-CoA dehydrogenase / enoyl-CoA hydratase / 3-hydroxybutyryl-CoA epimerase: C380_03360.
* (R)-3-Hydroxybutanoyl-CoA <=> Poly-beta-hydroxybutyrate. n (R)-3-Hydroxybutanoyl-CoA <=> Poly-beta-hydroxybutyrate + n CoA (R04254, EC 2.3.1.304). Catalysed by poly[(R)-3-hydroxyalkanoate] polymerase subunit PhaC: C380_12290.
* Poly-beta-hydroxybutyrate <=> (R)-3-((R)-3-Hydroxybutanoyloxy)butanoate. Poly-beta-hydroxybutyrate + H2O <=> Poly[(R)-3-hydroxybutanoate]x + (R)-3-((R)-3-Hydroxybutanoyloxy)butanoate (R05118, EC 3.1.1.75). Catalysed by poly(3-hydroxybutyrate) depolymerase: C380_12220.
* (R)-3-((R)-3-Hydroxybutanoyloxy)butanoate <=> (R)-3-Hydroxybutanoate. (R)-3-((R)-3-Hydroxybutanoyloxy)butanoate + H2O <=> 2 (R)-3-Hydroxybutanoate (R00048, EC 3.1.1.22). Catalysed by hydroxybutyrate-dimer hydrolase: C380_16375.
* 3-Oxopropanoate <=> beta-Alanine. L-Alanine + 3-Oxopropanoate <=> Pyruvate + beta-Alanine (R00907, EC 2.6.1.18). Catalysed by beta-alanine--pyruvate transaminase: C380_23635.
* Methylmalonate <=> (R)-Methylmalonyl-CoA. Methylmalonate + CoA + ATP <=> (R)-Methylmalonyl-CoA + AMP + Diphosphate (R03383, EC 6.2.1.-). Catalysed by malonyl-CoA/methylmalonyl-CoA synthetase: C380_15595.
* Propanoyl-CoA <=> 2-Methylacetoacetyl-CoA. Propanoyl-CoA + Acetyl-CoA <=> CoA + 2-Methylacetoacetyl-CoA (R00927, EC 2.3.1.16). Catalysed by acetyl-CoA acyltransferase: C380_03285, C380_14480.
* 2,5-Dichloro-4-oxohex-2-enedioate <=> 2,5-Dichloro-carboxymethylenebut-2-en-4-olide. 2,5-Dichloro-carboxymethylenebut-2-en-4-olide + H2O <=> 2,5-Dichloro-4-oxohex-2-enedioate (R06835, EC 3.1.1.45). Catalysed by carboxymethylenebutenolidase: C380_01780, C380_06935.
* L-Glutamate <=> L-Glutamine. L-Glutamine + H2O <=> L-Glutamate + Ammonia (R00256, EC 3.5.1.2, 3.5.1.38, 6.3.5.5). Catalysed by glutaminase: C380_11625; carbamoyl-phosphate synthase large subunit: C380_09185; carbamoyl-phosphate synthase small subunit: C380_09180; glutamin-(asparagin-)ase: C380_03010.
* L-Glutamate <=> D-Glutamate (R00260, EC 5.1.1.3). Catalysed by glutamate racemase: C380_15710.
* 2-Oxoglutarate <=> L-Glutamate. 2 L-Glutamate + NADP+ <=> L-Glutamine + 2-Oxoglutarate + NADPH + H+ (R00114, EC 1.4.1.13). Catalysed by glutamate synthase (NADPH) large chain: C380_04330; glutamate synthase (NADPH) small chain: gltD.
* L-Glutamate <=> (S)-1-Pyrroline-5-carboxylate. (S)-1-Pyrroline-5-carboxylate + NAD+ + 2 H2O <=> L-Glutamate + NADH + H+ (R00707, EC 1.2.1.88). Catalysed by RHH-type transcriptional regulator, proline utilization regulon repressor / proline dehydrogenase / delta 1-pyrroline-5-carboxylate dehydrogenase: C380_14315.
* 2-Oxoglutarate <=> L-Glutamate. L-Glutamate + NAD+ + H2O <=> 2-Oxoglutarate + Ammonia + NADH + H+ (R00243, EC 1.4.1.3). Catalysed by glutamate dehydrogenase (NAD(P)+): C380_01030.
* Glyoxylate <=> Glycolate. Glycolate + NADP+ <=> Glyoxylate + NADPH + H+ (R00465, EC 1.1.1.79). Catalysed by glyoxylate/hydroxypyruvate/2-ketogluconate reductase: C380_13715; glyoxylate/hydroxypyruvate reductase: C380_20520.
* (4R)-4-Hydroxy-2-oxoglutarate <=> L-erythro-4-Hydroxyglutamate. L-erythro-4-Hydroxyglutamate + 2-Oxoglutarate <=> (4R)-4-Hydroxy-2-oxoglutarate + L-Glutamate (R05052, EC 2.6.1.1). Catalysed by aspartate aminotransferase: C380_07090.
* L-erythro-4-Hydroxyglutamate <=> L-1-Pyrroline-3-hydroxy-5-carboxylate. L-1-Pyrroline-3-hydroxy-5-carboxylate + NAD+ + 2 H2O <=> L-erythro-4-Hydroxyglutamate + NADH + H+ (R04444, EC 1.2.1.88). Catalysed by RHH-type transcriptional regulator, proline utilization regulon repressor / proline dehydrogenase / delta 1-pyrroline-5-carboxylate dehydrogenase: C380_14315.
* L-erythro-4-Hydroxyglutamate <=> L-1-Pyrroline-3-hydroxy-5-carboxylate. L-1-Pyrroline-3-hydroxy-5-carboxylate + NADP+ + 2 H2O <=> L-erythro-4-Hydroxyglutamate + NADPH + H+ (R04445, EC 1.2.1.88). Catalysed by RHH-type transcriptional regulator, proline utilization regulon repressor / proline dehydrogenase / delta 1-pyrroline-5-carboxylate dehydrogenase: C380_14315.
* L-erythro-4-Hydroxyglutamate <=> L-4-Hydroxyglutamate semialdehyde. L-erythro-4-Hydroxyglutamate + NADH + H+ <=> L-4-Hydroxyglutamate semialdehyde + NAD+ + H2O (R05051, EC 1.2.1.88). Catalysed by RHH-type transcriptional regulator, proline utilization regulon repressor / proline dehydrogenase / delta 1-pyrroline-5-carboxylate dehydrogenase: C380_14315.
* Glyoxylate <=> Glycolate. Glycolate + Acceptor <=> Glyoxylate + Reduced acceptor (R00476, EC 1.1.99.14). Catalysed by glycolate dehydrogenase FAD-linked subunit: C380_02295; glycolate dehydrogenase FAD-binding subunit: C380_01375; glycolate dehydrogenase iron-sulfur subunit: glcF.
* Glycine <=> L-Threonine. L-Threonine <=> Glycine + Acetaldehyde (R00751, EC 4.1.2.48). Catalysed by threonine aldolase: C380_02240.
* D-Threonine <=> Glycine. D-Threonine <=> Glycine + Acetaldehyde (R08195, EC 4.1.2.42). Catalysed by D-threonine aldolase: C380_21305.
* L-Aspartate <=> D-Aspartate (R00491, EC 5.1.1.13). Catalysed by aspartate racemase: C380_06915, C380_22915.
* Pyruvate <=> (S)-Lactate. (S)-Lactate + 2 Ferricytochrome c <=> Pyruvate + 2 Ferrocytochrome c + 2 H+ (R00196, EC 1.1.2.3). Catalysed by L-lactate dehydrogenase (cytochrome): C380_07015, C380_11935.
* Acetate <=> Acetyl adenylate. ATP + Acetate <=> Diphosphate + Acetyl adenylate (R00316, EC 6.2.1.1). Catalysed by acetyl-CoA synthetase: C380_15660.
* Acetyl adenylate <=> Acetyl-CoA. Acetyl adenylate + CoA <=> AMP + Acetyl-CoA (R00236, EC 6.2.1.1). Catalysed by acetyl-CoA synthetase: C380_15660.
* Acetaldehyde <=> Acetate. Acetaldehyde + NAD+ + H2O <=> Acetate + NADH + H+ (R00710, EC 1.2.1.3). Catalysed by aldehyde dehydrogenase (NAD+): C380_09465.
* Acetaldehyde <=> Acetate. Acetaldehyde + NADP+ + H2O <=> Acetate + NADPH + H+ (R00711, EC 1.2.1.-). Catalysed by aldehyde dehydrogenase: C380_22945.
* Methylphosphonate <=> alpha-D-Ribose 1-methylphosphonate 5-triphosphate. ATP + Methylphosphonate <=> alpha-D-Ribose 1-methylphosphonate 5-triphosphate + Adenine (R10185, EC 2.7.8.37). Catalysed by alpha-D-ribose 1-methylphosphonate 5-triphosphate synthase subunit PhnL: C380_02585; alpha-D-ribose 1-methylphosphonate 5-triphosphate synthase subunit PhnI: C380_02565; alpha-D-ribose 1-methylphosphonate 5-triphosphate synthase subunit PhnH: C380_02560; alpha-D-ribose 1-methylphosphonate 5-triphosphate synthase subunit PhnG: C380_02555.
* alpha-D-Ribose 1-methylphosphonate 5-triphosphate <=> alpha-D-Ribose 1-methylphosphonate 5-phosphate. alpha-D-Ribose 1-methylphosphonate 5-triphosphate + H2O <=> alpha-D-Ribose 1-methylphosphonate 5-phosphate + Diphosphate (R10186, EC 3.6.1.63). Catalysed by alpha-D-ribose 1-methylphosphonate 5-triphosphate diphosphatase: C380_02590.
* alpha-D-Ribose 1-methylphosphonate 5-phosphate <=> alpha-D-Ribose 1,2-cyclic phosphate 5-phosphate. alpha-D-Ribose 1-methylphosphonate 5-phosphate + S-Adenosyl-L-methionine + Reduced acceptor <=> alpha-D-Ribose 1,2-cyclic phosphate 5-phosphate + Methane + L-Methionine + 5'-Deoxyadenosine + Acceptor (R10204, EC 4.7.1.1). Catalysed by alpha-D-ribose 1-methylphosphonate 5-phosphate C-P lyase: C380_02570.
* D-Ribose 1,5-bisphosphate <=> 5-Phospho-alpha-D-ribose 1-diphosphate. D-Ribose 1,5-bisphosphate + ATP <=> 5-Phospho-alpha-D-ribose 1-diphosphate + ADP (R06836, EC 2.7.4.23). Catalysed by ribose 1,5-bisphosphokinase: C380_02540.
* (S)-Lactate <=> Lactoyl-CoA. Lactoyl-CoA + Propanoate <=> (S)-Lactate + Propanoyl-CoA (R01449, EC 2.8.3.1). Catalysed by propionate CoA-transferase: C380_22340.
* Pyruvate <=> (R)-Lactate. (R)-Lactate + 2 Ferricytochrome c <=> Pyruvate + 2 Ferrocytochrome c + 2 H+ (R00197, EC 1.1.2.4). Catalysed by D-lactate dehydrogenase (cytochrome): C380_00640.
* Acetyl phosphate <=> Acetate. Acetyl phosphate + H2O <=> Acetate + Orthophosphate (R00317, EC 3.6.1.7). Catalysed by acylphosphatase: C380_00075.
* Pyruvate <=> Acetyl-CoA. Pyruvate + CoA + NAD+ <=> Acetyl-CoA + CO2 + NADH + H+ (R00209, EC 1.2.1.104). Catalysed by pyruvate dehydrogenase E1 component: aceE (C380_11410), C380_16510; dihydrolipoyl dehydrogenase: C380_10915, C380_11245, C380_11420; pyruvate dehydrogenase E2 component (dihydrolipoyllysine-residue acetyltransferase): C380_11415.
* Pyruvate <=> (R)-Lactate. (R)-Lactate + NAD+ <=> Pyruvate + NADH + H+ (R00704, EC 1.1.1.28). Catalysed by D-lactate dehydrogenase (quinone): C380_00970; D-lactate dehydrogenase: C380_06010.
* Pyruvate <=> L-Cysteine. L-Cysteine + H2O <=> Hydrogen sulfide + Pyruvate + Ammonia (R00782, EC 4.4.1.13). Catalysed by cysteine-S-conjugate beta-lyase: C380_11140.
* L-Cystine <=> Thiocysteine. L-Cystine + H2O <=> Pyruvate + Ammonia + Thiocysteine (R02408, EC 4.4.1.13). Catalysed by cysteine-S-conjugate beta-lyase: C380_11140.
* L-Cysteate <=> 3-Sulfopyruvate. L-Cysteate + 2-Oxoglutarate <=> 3-Sulfopyruvate + L-Glutamate (R02433, EC 2.6.1.1). Catalysed by aspartate aminotransferase: C380_07090.
* D-Alanine <=> D-Alanyl-D-alanine. ATP + 2 D-Alanine <=> ADP + Orthophosphate + D-Alanyl-D-alanine (R01150, EC 6.3.2.4). Catalysed by D-alanine-D-alanine ligase: ddl (C380_03760).
* Pyruvate <=> Mercaptopyruvate. Mercaptopyruvate + Thioredoxin <=> Hydrogen sulfide + Pyruvate + Thioredoxin disulfide (R03105, EC 2.8.1.2). Catalysed by thiosulfate/3-mercaptopyruvate sulfurtransferase: C380_02915, C380_18045.
* 3-Sulfinylpyruvate <=> 3-Sulfino-L-alanine. 3-Sulfino-L-alanine + 2-Oxoglutarate <=> 3-Sulfinylpyruvate + L-Glutamate (R02619, EC 2.6.1.1). Catalysed by aspartate aminotransferase: C380_07090.
* L-Cysteine + [Enzyme]-cysteine <=> [Enzyme]-S-sulfanylcysteine. [Enzyme]-cysteine + L-Cysteine <=> [Enzyme]-S-sulfanylcysteine + L-Alanine (R07460, EC 2.8.1.7). Catalysed by cysteine desulfurase: C380_11315.
* Pyruvate <=> (R)-Lactate. (R)-Lactate + Quinone <=> Pyruvate + Hydroquinone (R11591, EC 1.1.5.12). Catalysed by D-lactate dehydrogenase (quinone): C380_00970.
* Mercaptopyruvate <=> L-Cysteine. L-Cysteine + 2-Oxoglutarate <=> Mercaptopyruvate + Glutamate (R00896, EC 2.6.1.1). Catalysed by aspartate aminotransferase: C380_07090.
* Methylglyoxal <=> Hydroxyacetone. Methylglyoxal + NADPH + H+ <=> Hydroxyacetone + NADP+ (R02528, EC 1.1.1.-). Catalysed by NADP-dependent alcohol dehydrogenase: C380_02435.
* Phosphoenolpyruvate <=> Pyruvate. Nucleoside triphosphate + Pyruvate <=> NDP + Phosphoenolpyruvate (R02320, EC 2.7.1.40). Catalysed by pyruvate kinase: C380_22625.
* Oxaloacetate <=> L-Aspartate. L-Aspartate + H2O + Oxygen <=> Oxaloacetate + Ammonia + Hydrogen peroxide (R00357, EC 1.4.3.16). Catalysed by L-aspartate oxidase: C380_18950.
* 2-Oxoglutarate <=> Succinyl-CoA. 2-Oxoglutarate + CoA + NAD+ <=> Succinyl-CoA + CO2 + NADH + H+ (R08549, EC 1.2.1.105). Catalysed by 2-oxoglutarate dehydrogenase E1 component: sucA; dihydrolipoyl dehydrogenase: C380_10915, C380_11245, C380_11420; 2-oxoglutarate dehydrogenase E2 component (dihydrolipoamide succinyltransferase): C380_10910.
* D-Glutamate <=> D-Glutamine. D-Glutamine + H2O <=> D-Glutamate + Ammonia (R01579, EC 3.5.1.2, 3.5.1.38). Catalysed by glutaminase: C380_11625; glutamin-(asparagin-)ase: C380_03010.
* Succinate semialdehyde <=> 2,4-Dihydroxyhept-2-enedioate. Succinate semialdehyde + Pyruvate <=> 2,4-Dihydroxyhept-2-enedioate (R01647, EC 4.1.2.52). Catalysed by 4-hydroxy-2-oxoheptanedioate aldolase: C380_01490.
* 4-Hydroxybutanoic acid <=> Succinate semialdehyde. 4-Hydroxybutanoic acid + NAD+ <=> Succinate semialdehyde + NADH + H+ (R01644, EC 1.1.1.61). Catalysed by 4-hydroxybutyrate dehydrogenase: C380_00980, C380_10655.
* 2-Methylpropanoyl-CoA <=> 2-Methylprop-2-enoyl-CoA. 2-Methylpropanoyl-CoA + Acceptor <=> 2-Methylprop-2-enoyl-CoA + Reduced acceptor (R02661, EC 1.3.8.1, 1.3.8.7). Catalysed by butyryl-CoA dehydrogenase: C380_20645; acyl-CoA dehydrogenase: C380_02645, C380_03340, C380_10100, C380_14465, C380_23705.
* 2-Methylprop-2-enoyl-CoA <=> (S)-3-Hydroxyisobutyryl-CoA. 2-Methylprop-2-enoyl-CoA + H2O <=> (S)-3-Hydroxyisobutyryl-CoA (R04224, EC 4.2.1.17). Catalysed by enoyl-CoA hydratase: C380_19765; 3-hydroxyacyl-CoA dehydrogenase / enoyl-CoA hydratase / 3-hydroxybutyryl-CoA epimerase: C380_03360.
* (S)-3-Hydroxyisobutyrate <=> (S)-Methylmalonate semialdehyde. (S)-3-Hydroxyisobutyrate + NAD+ <=> (S)-Methylmalonate semialdehyde + NADH + H+ (R05066, EC 1.1.1.31). Catalysed by 3-hydroxyisobutyrate dehydrogenase: C380_02215, C380_12590, C380_18695.
* (S)-Methylmalonate semialdehyde <=> Propanoyl-CoA. (S)-Methylmalonate semialdehyde + CoA + NAD+ <=> Propanoyl-CoA + CO2 + NADH + H+ (R00935, EC 1.2.1.27). Catalysed by malonate-semialdehyde dehydrogenase (acetylating) / methylmalonate-semialdehyde dehydrogenase: C380_12565, C380_23645.
* (S)-Methylmalonate semialdehyde <=> Methylmalonate. (S)-Methylmalonate semialdehyde + NAD+ + H2O <=> Methylmalonate + NADH + H+ (R03869, EC 1.2.1.3). Catalysed by aldehyde dehydrogenase (NAD+): C380_09465.
* (S)-Methylmalonate semialdehyde <=> L-3-Aminoisobutanoate. L-Alanine + (S)-Methylmalonate semialdehyde <=> Pyruvate + L-3-Aminoisobutanoate (R04187, EC 2.6.1.18). Catalysed by beta-alanine--pyruvate transaminase: C380_23635.
* (9Z,12Z,15Z)-Octadecatrienoic acid <=> Phosphatidylcholine. Phosphatidylcholine + H2O <=> 1-Acyl-sn-glycero-3-phosphocholine + (9Z,12Z,15Z)-Octadecatrienoic acid (R07859, EC 3.1.1.4). Catalysed by phospholipase A1/A2: C380_21610.
* (9Z,12Z,15Z)-Octadecatrienoic acid <=> Phosphatidylcholine. Phosphatidylcholine + H2O <=> 2-Acyl-sn-glycero-3-phosphocholine + (9Z,12Z,15Z)-Octadecatrienoic acid (R07860, EC 3.1.1.32). Catalysed by phospholipase A1/A2: C380_21610.
* D-Phenylalanine <=> Phenylpyruvate. D-Phenylalanine + H2O + Quinone <=> Phenylpyruvate + Ammonia + Hydroquinone (R01374, EC 1.4.5.1). Catalysed by D-amino-acid dehydrogenase: C380_00855, C380_06905, C380_09090, C380_21740.
* Phenylpyruvate <=> 2-Hydroxyphenylacetate. Phenylpyruvate + Oxygen <=> 2-Hydroxyphenylacetate + CO2 (R01372, EC 1.13.11.27). Catalysed by 4-hydroxyphenylpyruvate dioxygenase: C380_02960, C380_23175.
* 2-Phenylacetamide <=> Phenylacetic acid. 2-Phenylacetamide + H2O <=> Phenylacetic acid + Ammonia (R02540, EC 3.5.1.4). Catalysed by amidase: C380_11230, C380_15375.
* 2,5-Dihydroxybenzoate <=> Maleylpyruvate. 2,5-Dihydroxybenzoate + Oxygen <=> Maleylpyruvate (R02656, EC 1.13.11.4). Catalysed by gentisate 1,2-dioxygenase: C380_12545.
* Maleylpyruvate <=> 3-Fumarylpyruvate (R03868, EC 5.2.1.4). Catalysed by maleylpyruvate isomerase: C380_12555.
* 3-Fumarylpyruvate <=> Fumarate + Pyruvate. 3-Fumarylpyruvate + H2O <=> Fumarate + Pyruvate (R01085, EC 3.7.1.20). Catalysed by fumarylpyruvate hydrolase: C380_12315, C380_12550.
* L-Phenylalanine <=> 2-Phenylacetamide. L-Phenylalanine + Oxygen <=> 2-Phenylacetamide + CO2 (R00698, EC 1.11.1.21). Catalysed by catalase-peroxidase: C380_13030.
* L-Phenylalanine <=> L-Tyrosine. Tetrahydrobiopterin + L-Phenylalanine + Oxygen <=> Dihydrobiopterin + L-Tyrosine + H2O (R01795, EC 1.14.16.1). Catalysed by phenylalanine-4-hydroxylase: phhA (C380_02955).
* (S)-4-Hydroxymandelate <=> 4-Hydroxyphenylglyoxylate. (S)-4-Hydroxymandelate + Oxygen <=> 4-Hydroxyphenylglyoxylate + Hydrogen peroxide (R06633, EC 1.1.3.46). Catalysed by 4-hydroxymandelate oxidase: C380_14255.
* Ferulate <=> Feruloyl-CoA. Ferulate + CoA + ATP <=> Feruloyl-CoA + Products of ATP breakdown (R05744, EC 6.2.1.34). Catalysed by trans-feruloyl-CoA synthase: C380_01280, C380_20115.
* 4-Coumaryl alcohol <=> p-Hydroxyphenyl lignin (R04007, EC 1.11.1.21). Catalysed by catalase-peroxidase: C380_13030.
* Coniferyl alcohol <=> Guaiacyl lignin (R02596, EC 1.11.1.21). Catalysed by catalase-peroxidase: C380_13030.
* Sinapyl alcohol <=> Syringyl lignin (R03919, EC 1.11.1.21). Catalysed by catalase-peroxidase: C380_13030.
* Itaconate <=> Itaconyl-CoA. ATP + Itaconate + CoA <=> ADP + Orthophosphate + Itaconyl-CoA (R02404, EC 6.2.1.5). Catalysed by succinyl-CoA synthetase alpha subunit: C380_23300; succinyl-CoA synthetase beta subunit: sucC.
* Glycerone phosphate <=> Methylglyoxal. Glycerone phosphate <=> Methylglyoxal + Orthophosphate (R01016, EC 4.2.3.3). Catalysed by methylglyoxal synthase: C380_07000.
* D-Ribulose <=> Ribitol. Ribitol + NAD+ <=> D-Ribulose + NADH + H+ (R01895, EC 1.1.1.56). Catalysed by ribitol 2-dehydrogenase: C380_08940.
* GTP <=> Guanosine 3'-diphosphate 5'-triphosphate. ATP + GTP <=> AMP + Guanosine 3'-diphosphate 5'-triphosphate (R00429, EC 2.7.6.5). Catalysed by GTP pyrophosphokinase: C380_15170; GTP diphosphokinase / guanosine-3',5'-bis(diphosphate) 3'-diphosphatase: C380_04935; GTP pyrophosphokinase: C380_12215.
* Guanosine 3'-diphosphate 5'-triphosphate <=> Guanosine 3',5'-bis(diphosphate). Guanosine 3'-diphosphate 5'-triphosphate + H2O <=> Guanosine 3',5'-bis(diphosphate) + Orthophosphate (R03409, EC 3.6.1.11, 3.6.1.40). Catalysed by exopolyphosphatase / guanosine-5'-triphosphate,3'-diphosphate pyrophosphatase: C380_09270.
* Guanosine 3',5'-bis(diphosphate) <=> GDP. Guanosine 3',5'-bis(diphosphate) + H2O <=> GDP + Diphosphate (R00336, EC 3.1.7.2). Catalysed by GTP diphosphokinase / guanosine-3',5'-bis(diphosphate) 3'-diphosphatase: C380_04935.
* GDP <=> GTP. GTP + Pyruvate <=> GDP + Phosphoenolpyruvate (R00430, EC 2.7.1.40). Catalysed by pyruvate kinase: C380_22625.
* GTP <=> 3',5'-Cyclic GMP. GTP <=> 3',5'-Cyclic GMP + Diphosphate (R00434, EC 4.6.1.1). Catalysed by adenylate cyclase: C380_05155, C380_10075, C380_11580, C380_23275.
* 3',5'-Cyclic GMP <=> GMP. 3',5'-Cyclic GMP + H2O <=> GMP (R01234, EC 3.1.4.17). Catalysed by 3',5'-cyclic-nucleotide phosphodiesterase: C380_16685.
* Xanthosine 5'-phosphate <=> Xanthosine. Xanthosine 5'-phosphate + H2O <=> Xanthosine + Orthophosphate (R02719, EC 3.1.3.5). Catalysed by 5'-nucleotidase: C380_09030, C380_20005; 5'/3'-nucleotidase: surE.
* Xanthosine <=> Xanthine. Xanthosine + Orthophosphate <=> Xanthine + alpha-D-Ribose 1-phosphate (R02297, EC 2.4.2.1). Catalysed by purine/pyrimidine-nucleoside phosphorylase: C380_13795.
* dGTP <=> dGMP. dGTP + H2O <=> dGMP + Diphosphate (R01855, EC 3.6.1.-). Catalysed by XTP/dITP diphosphohydrolase: C380_04970.
* dGTP <=> Deoxyguanosine. dGTP + H2O <=> Deoxyguanosine + Triphosphate (R01856, EC 3.1.5.1). Catalysed by dGTPase: C380_04310.
* Deoxyguanosine <=> dGMP. dGMP + H2O <=> Deoxyguanosine + Orthophosphate (R01968, EC 3.1.3.5). Catalysed by 5'-nucleotidase: C380_09030, C380_20005; 5'/3'-nucleotidase: surE.
* Dihydrofolate <=> Folate. Dihydrofolate + NAD+ <=> Folate + NADH + H+ (R02235, EC 1.5.1.3). Catalysed by dihydrofolate reductase: C380_08895.
* Folate <=> Tetrahydrofolate. Tetrahydrofolate + 2 NAD+ <=> Folate + 2 NADH + 2 H+ (R00937, EC 1.5.1.3). Catalysed by dihydrofolate reductase: C380_08895.
* Tetrahydrofolate <=> 10-Formyltetrahydrofolate. 10-Formyltetrahydrofolate + H2O <=> Formate + Tetrahydrofolate (R00944, EC 3.5.1.10). Catalysed by formyltetrahydrofolate deformylase: purU (C380_02305).
* Folinic acid <=> 5,10-Methenyltetrahydrofolate. ATP + Folinic acid + H+ <=> ADP + Orthophosphate + 5,10-Methenyltetrahydrofolate (R02301, EC 6.3.3.2). Catalysed by 5-formyltetrahydrofolate cyclo-ligase: C380_21095.
* Tetrahydrofolate <=> 10-Formyltetrahydrofolate. L-Methionyl-tRNA + 10-Formyltetrahydrofolate <=> Tetrahydrofolate + N-Formylmethionyl-tRNA (R03940, EC 2.1.2.9). Catalysed by methionyl-tRNA formyltransferase: C380_23005.
* Tetrahydrofolate <=> 5,10-Methenyltetrahydrofolate. 5'-Phosphoribosylglycinamide + 5,10-Methenyltetrahydrofolate + H2O <=> 5'-Phosphoribosyl-N-formylglycinamide + Tetrahydrofolate (R04326, EC 2.1.2.2). Catalysed by phosphoribosylglycinamide formyltransferase 1: purN.
* Folate <=> Tetrahydrofolate. Tetrahydrofolate + 2 NADP+ <=> Folate + 2 NADPH + 2 H+ (R00940, EC 1.5.1.3). Catalysed by dihydrofolate reductase: C380_08895.
* Dihydrofolate <=> Folate. Dihydrofolate + NADP+ <=> Folate + NADPH + H+ (R02236, EC 1.5.1.3). Catalysed by dihydrofolate reductase: C380_08895.
* L-Methionine <=> Methanethiol. O-Acetyl-L-homoserine + Methanethiol <=> L-Methionine + Acetate (R00651, EC 2.5.1.49). Catalysed by O-acetylhomoserine (thiol)-lyase: C380_09010, C380_10035, C380_12965, C380_21490.
* Thiosulfate <=> Sulfite. Thiosulfate + Cyanide ion <=> Sulfite + Thiocyanate (R01931, EC 2.8.1.1). Catalysed by thiosulfate/3-mercaptopyruvate sulfurtransferase: C380_02915, C380_18045.
* P1,P4-Bis(5'-adenosyl)tetraphosphate <=> ADP. P1,P4-Bis(5'-adenosyl)tetraphosphate + H2O <=> 2 ADP (R00125, EC 3.6.1.41). Catalysed by bis(5'-nucleosyl)-tetraphosphatase (symmetrical): apaH (C380_18800).
